One subsystem of P3_C1 (Mvgnu/glyclact), a genome-scale metabolic model of an organism or community that the file does not name: 7 reactions and 5 genes.
The model file names no subsystems; reactions are grouped by the subsystem or pathway that their identifiers have in BiGG, VMH, KEGG or MetaCyc, so a group may be only a fragment of its pathway.

reaction | equation | compartment | EC | gene rule | PMID
Aldehyde dehydrogenase  aminoacetaldehyde  NAD | Aminoacetaldehyde C2H5NO + H2O + NAD+ → Glycine + 2 H+ + NADH | cytosol | - | - | -
Beta glucosidase  cellobiose | Cellobiose + H2O → 2 D-Glucose | extracellular space | 3.2.1.21, 3.2.1.74 | JPAIHIEJ_00311 or JPAIHIEJ_01693 | -
Beta glucosidase  methyl alpha D glucoside | H2O + Alpha Methyl D glucoside → D-Glucose + Methanol | extracellular space | 3.2.1.21 | JPAIHIEJ_01693 | -
Beta glucosidase | H2O + Beta Methylglucoside → D-Glucose + Methanol | extracellular space | 3.2.1.21 | JPAIHIEJ_01693 | -
Gluconokinase | ATP + D Gluconate ⇌ 6-Phospho-D-gluconate + ADP + H+ | cytosol | 2.7.1.12 | JPAIHIEJ_01929 | -
B phosphoglucomutase | Beta D glucose 6 phosphate ⇌ Beta D Glucose 1 phosphate | cytosol | 5.4.2.6 | JPAIHIEJ_00049 | -
Salicin 6 phosphate glucohydrolase | H2O + Salicin 6-phosphate → 2 Hydroxymethyl phenol + D-Glucose 6-phosphate | cytosol | 3.2.1.86 | JPAIHIEJ_00063 or JPAIHIEJ_01693 | -

Genes: JPAIHIEJ_00311, JPAIHIEJ_01693, JPAIHIEJ_01929, JPAIHIEJ_00049, JPAIHIEJ_00063

Subsystem: Carbohydrates and related molecules